Heparan sulfate degradation in Mus musculus
Subsystem of ftINIT_iMiceBrain (BaloniLab/iMiceBrain), a genome-scale metabolic model of Mus musculus. It holds 27 reactions and 6 genes.

1. Heparan sulfate proteoglycan protease, lysosome (endosome) (HSPASEly)
   H2O + Heparan Sulfate Proteoglycan => Protein-Linked Serine Residue (Glycosaminoglycan Attachment Site) + Heparan Sulfate, Free Chain  (lysosome)

2. N-acetylglucosamine-6-sulfatase, lysosomal (S6TASE1ly)
   H2O + Heparan Sulfate, Free Chain <=> H+ + Sulfate + Heparan Sulfate, Degradation Product 1  (lysosome)
   Genes: Gns

3. Heparan-N-sulfatase, lysosomal (HS1ly)
   H2O + Heparan Sulfate, Degradation Product 1 => H+ + Sulfate + Heparan Sulfate, Degradation Product 2  (lysosome)
   Genes: Sgsh

4. Heparan-glucosaminide N-acetyltransferase, lysosomal (HSAT1ly)
   Acetyl Coenzyme A [cytoplasm] + Heparan Sulfate, Degradation Product 2 [lysosome] => H+ [lysosome] + CoA [cytoplasm] + Heparan Sulfate, Degradation Product 3 [lysosome]

5. Alpha-N-acetylglucosaminidase, lysosomal (GLCNACASE1ly)
   H2O + Heparan Sulfate, Degradation Product 3 => N-Acetyl-D-Glucosamine + Heparan Sulfate, Degradation Product 4  (lysosome)
   Genes: Naglu

6. Alpha-L-iduronidase, lysosomal (IDOAASE1ly)
   H2O + Heparan Sulfate, Degradation Product 4 => Heparan Sulfate, Degradation Product 5 + L-Iduronate  (lysosome)
   Genes: Idua

7. N-acetylglucosamine-6-sulfatase, lysosomal (S6TASE2ly)
   H2O + Heparan Sulfate, Degradation Product 5 <=> H+ + Sulfate + Heparan Sulfate, Degradation Product 6  (lysosome)
   Genes: Gns

8. Heparan-N-sulfatase, lysosomal (HS2ly)
   H2O + Heparan Sulfate, Degradation Product 6 => H+ + Sulfate + Heparan Sulfate, Degradation Product 7  (lysosome)
   Genes: Sgsh

9. Heparan-glucosaminide N-acetyltransferase, lysosomal (HSAT2ly)
   Acetyl Coenzyme A [cytoplasm] + Heparan Sulfate, Degradation Product 7 [lysosome] => H+ [lysosome] + CoA [cytoplasm] + Heparan Sulfate, Degradation Product 8 [lysosome]

10. Alpha-N-acetylglucosaminidase, lysosomal (GLCNACASE2ly)
   H2O + Heparan Sulfate, Degradation Product 8 => N-Acetyl-D-Glucosamine + Heparan Sulfate, Degradation Product 9  (lysosome)
   Genes: Naglu

11. Beta-glucuronidase, lysosomal (GLCAASE1ly)
   H2O + Heparan Sulfate, Degradation Product 9 => D-Glucuronate + Heparan Sulfate, Degradation Product 10  (lysosome)
   Genes: Gusb

12. N-acetylglucosamine-3-sulfatase, lysosomal (S3TASE1ly)
   H2O + Heparan Sulfate, Degradation Product 10 <=> H+ + Sulfate + Heparan Sulfate, Degradation Product 11  (lysosome)

13. N-acetylglucosamine-6-sulfatase, lysosomal (S6TASE3ly)
   H2O + Heparan Sulfate, Degradation Product 11 <=> H+ + Sulfate + Heparan Sulfate, Degradation Product 12  (lysosome)
   Genes: Gns

14. Heparan-N-sulfatase, lysosomal (HS3ly)
   H2O + Heparan Sulfate, Degradation Product 12 => H+ + Sulfate + Heparan Sulfate, Degradation Product 13  (lysosome)
   Genes: Sgsh

15. Heparan-glucosaminide N-acetyltransferase, lysosomal (HSAT3ly)
   Acetyl Coenzyme A [cytoplasm] + Heparan Sulfate, Degradation Product 13 [lysosome] => H+ [lysosome] + CoA [cytoplasm] + Heparan Sulfate, Degradation Product 14 [lysosome]

16. Alpha-N-acetylglucosaminidase, lysosomal (GLCNACASE3ly)
   H2O + Heparan Sulfate, Degradation Product 14 => N-Acetyl-D-Glucosamine + Heparan Sulfate, Degradation Product 15  (lysosome)
   Genes: Naglu

17. Iduronate-2-sulfatase, lysosomal (S2TASE1ly)
   H2O + Heparan Sulfate, Degradation Product 15 => H+ + Sulfate + Heparan Sulfate, Degradation Product 16  (lysosome)
   Genes: Ids

18. Alpha-L-iduronidase, lysosomal (IDOAASE2ly)
   H2O + Heparan Sulfate, Degradation Product 16 => L-Iduronate + Heparan Sulfate, Degradation Product 17  (lysosome)
   Genes: Idua

19. N-acetylglucosamine-3-sulfatase, lysosomal (S3TASE2ly)
   H2O + Heparan Sulfate, Degradation Product 17 <=> H+ + Sulfate + Heparan Sulfate, Degradation Product 18  (lysosome)

20. Heparan-N-sulfatase, lysosomal (HS4ly)
   H2O + Heparan Sulfate, Degradation Product 18 => H+ + Sulfate + Heparan Sulfate, Degradation Product 19  (lysosome)
   Genes: Sgsh

21. Heparan-glucosaminide N-acetyltransferase, lysosomal (HSAT4ly)
   Acetyl Coenzyme A [cytoplasm] + Heparan Sulfate, Degradation Product 19 [lysosome] => H+ [lysosome] + CoA [cytoplasm] + Heparan Sulfate, Degradation Product 20 [lysosome]

22. Alpha-N-acetylglucosaminidase, lysosomal (GLCNACASE4ly)
   H2O + Heparan Sulfate, Degradation Product 20 => N-Acetyl-D-Glucosamine + Idoa2S-Beta-1,4-GlcNac(3S)-Alpha-1,4-Glca-Beta-1,3-Gal-Beta-1,3-Gal-Beta-1,4-Xylose  (lysosome)
   Genes: Naglu

23. Iduronate-2-sulfatase, lysosomal (S2TASE2ly)
   H2O + Idoa2S-Beta-1,4-GlcNac(3S)-Alpha-1,4-Glca-Beta-1,3-Gal-Beta-1,3-Gal-Beta-1,4-Xylose => H+ + Sulfate + Idoa-Beta-1,4-GlcNac(3S)-Alpha-1,4-Glca-Beta-1,3-Gal-Beta-1,3-Gal-Beta-1,4-Xylose  (lysosome)
   Genes: Ids

24. Alpha-L-iduronidase, lysosomal (IDOAASE3ly)
   H2O + Idoa-Beta-1,4-GlcNac(3S)-Alpha-1,4-Glca-Beta-1,3-Gal-Beta-1,3-Gal-Beta-1,4-Xylose => L-Iduronate + GlcNac(3S)-Alpha-1,4-Glca-Beta-1,3-Gal-Beta-1,3-Gal-Beta-1,4-Xylose  (lysosome)
   Genes: Idua

25. N-acetylglucosamine-3-sulfatase, lysosomal (S3TASE3ly)
   H2O + GlcNac(3S)-Alpha-1,4-Glca-Beta-1,3-Gal-Beta-1,3-Gal-Beta-1,4-Xylose <=> H+ + Sulfate + GlcNac-Glca-(Gal)2-Xyl  (lysosome)

26. Alpha-N-acetylglucosaminidase, lysosomal (GLCNACASE5ly)
   H2O + GlcNac-Glca-(Gal)2-Xyl => N-Acetyl-D-Glucosamine + Glca-Beta-1,3-Gal-Beta-1,3-Gal-Beta-1,4-Xylose  (lysosome)
   Genes: Naglu

27. Degradation of proteoglycan linkage region, lysosomal (LINKDEG1ly)
   3 H2O + Glca-Beta-1,3-Gal-Beta-1,3-Gal-Beta-1,4-Xylose => 2 D-Galactose + D-Glucuronate + Aldehydo-D-Xylose  (lysosome)

Genes: Gusb, Naglu, Sgsh, Idua, Ids, Gns